Cardiolipin Biosynthesis CL(a-15:0/18:0/i-18:0/20:0) (SMP0697301)

Organism: Rattus norvegicus
Category: Metabolite Pathway / Metabolic
Propagated by homology from SMP0239823

Summary:
Cardiolipin (CL) is an important component of the inner mitochondrial membrane where it constitutes about 20% of the total lipid composition. It is essential for the optimal function of numerous enzymes that are involved in mitochondrial energy metabolism (Wikipedia). Cardiolipin biosynthesis occurs mainly in the mitochondria, but there also exists an alternative synthesis route for CDP-diacylglycerol that takes place in the endoplasmic reticulum. This second route may supplement this pathway. All membrane-localized enzymes are coloured dark green in the image. First, dihydroxyacetone phosphate (or glycerone phosphate) from glycolysis is used by the cytosolic enzyme glycerol-3-phosphate dehydrogenase [NAD(+)] to synthesize sn-glycerol 3-phosphate. Second, the mitochondrial outer membrane enzyme glycerol-3-phosphate acyltransferase esterifies an acyl-group to the sn-1 position of sn-glycerol 3-phosphate to form 1-acyl-sn-glycerol 3-phosphate (lysophosphatidic acid or LPA). Third, the enzyme 1-acyl-sn-glycerol-3-phosphate acyltransferase converts LPA into phosphatidic acid (PA or 1,2-diacyl-sn-glycerol 3-phosphate) by esterifying an acyl-group to the sn-2 position of the glycerol backbone. PA is then transferred to the inner mitochondrial membrane to continue cardiolipin synthesis. Fourth, magnesium-dependent phosphatidate cytidylyltransferase catalyzes the conversion of PA into CDP-diacylglycerol. Fifth, CDP-diacylglycerol--glycerol-3-phosphate 3-phosphatidyltransferase synthesizes phosphatidylglycerophosphate (PGP). Sixth, phosphatidylglycerophosphatase and protein-tyrosine phosphatase dephosphorylates PGP to form phosphatidylglycerol (PG). Last, cardiolipin synthase catalyzes the synthesis of cardiolipin by transferring a phosphatidyl group from a second CDP-diacylglycerol to PG. It requires a divalent metal cation cofactor.

References:
PMID 15057822, PMID 22673903, PMID 15489334, PMID 15632090